Saccharomyces cerevisiae S288C_GCF_000146045.2.seed (wupeng1998/PEAR): Folate biosynthesis
Organism: Saccharomyces cerevisiae S288C
13 reactions and 9 genes.
The model file names no subsystems; reactions are grouped by the subsystem or pathway that their identifiers have in BiGG, VMH, KEGG or MetaCyc, so a group may be only a fragment of its pathway.

reaction | equation | compartment | EC | gene rule | PMID
chorismate:L-glutamine aminotransferase | L-Glutamine + Chorismate <-> L-Glutamate + ADC | cytosol | 2.6.1.85 | NP_014431.1 or NP_014431.1 | -
7,8-dihydropteroate:L-glutamate ligase (ADP-forming) | ATP + L-Glutamate + Dihydropteroate -> ADP + Phosphate + H+ + Dihydrofolate | cytosol | 6.3.2.12, 6.3.2.17 | (NP_014884.1 or NP_012790.1 or NP_013831.1) and (NP_012790.1 or NP_013831.1) | -
Tetrahydrofolate:L-glutamate gamma-ligase (ADP-forming) | ATP + L-Glutamate + Tetrahydrofolate -> ADP + Phosphate + H+ + THF-L-glutamate | cytosol | 6.3.2.17 | NP_014884.1 or NP_012790.1 or NP_013831.1 | -
4-amino-4-deoxychorismate pyruvate-lyase | ADC -> Pyruvate + H+ + ABEE | cytosol | 4.1.3.38 | NP_014016.1 | -
2-amino-4-hydroxy-6-hydroxymethyl-7,8-dihydropteridine-diphosphate:4-aminobenzoate 2-amino-4-hydroxydihydropteridine-6-methenyltransferase | ABEE + 2-Amino-4-hydroxy-6-hydroxymethyl-7-8-dihydropteridinediphosphate -> PPi + H+ + Dihydropteroate | cytosol | 2.5.1.15 | NP_014143.2 or NP_014143.2 | -
2-amino-4-hydroxy-6-hydroxymethyl-7,8-dihydropteridine:4-aminobenzoate 2-amino-4-hydroxydihydropteridine-6-methenyltransferase | ABEE + 6-hydroxymethyl dihydropterin <-> H2O + Dihydropteroate | cytosol | 2.5.1.15 | NP_014143.2 or NP_014143.2 | -
GTP 8,9-hydrolase | H2O + GTP -> Formamidopyrimidine nucleoside triphosphate | cytosol | 3.5.4.16 | NP_011783.1 | -
formamidopyrimidine nucleoside triphosphate amidohydrolase | H2O + Formamidopyrimidine nucleoside triphosphate <-> Formate + H+ + 2,5-Diaminopyrimidine nucleoside triphosphate | cytosol | 3.5.4.16 | NP_011783.1 | -
2,5-Diaminopyrimidine nucleoside triphosphate mutase | 2,5-Diaminopyrimidine nucleoside triphosphate <-> 2,5-Diamino-6-(5'-triphosphoryl-3',4'-trihydroxy-2'-oxopentyl)- amino-4-oxopyrimidine | cytosol | 3.5.4.16 | NP_011783.1 | -
2-Amino-4-hydroxy-6-(erythro-1,2,3-trihydroxypropyl) dihydropteridine triphosphate hydrolase | 2,5-Diamino-6-(5'-triphosphoryl-3',4'-trihydroxy-2'-oxopentyl)- amino-4-oxopyrimidine -> H2O + 7,8-Dihydroneopterin 3'-triphosphate | cytosol | 3.5.4.16 | NP_011783.1 or NP_011294.1 | -
2-Amino-4-hydroxy-6-(erythro-1,2,3-trihydroxypropyl) dihydropteridine triphosphate phosphohydrolase (alkaline optimum) | 3 H2O + 7,8-Dihydroneopterin 3'-triphosphate -> 3 Phosphate + 3 H+ + Dihydroneopterin | cytosol | 3.1.3.1 | NP_010769.3 | -
2-amino-4-hydroxy-6-(D-erythro-1,2,3-trihydroxypropyl)-7,8-dihydropteridine glycolaldehyde-lyase | Dihydroneopterin <-> Glycolaldehyde + 6-hydroxymethyl dihydropterin | cytosol | 4.1.2.25 | NP_014143.2 | -
ATP:2-amino-4-hydroxy-6-hydroxymethyl-7,8-dihydropteridine 6'-pyrophosphotransferase | ATP + 6-hydroxymethyl dihydropterin -> AMP + H+ + 2-Amino-4-hydroxy-6-hydroxymethyl-7-8-dihydropteridinediphosphate | cytosol | 2.7.6.3 | NP_014143.2 | -

Genes: NP_014143.2, NP_011783.1, NP_011294.1, NP_010769.3, NP_014016.1, NP_014431.1, NP_014884.1, NP_012790.1, NP_013831.1